GLYCINE, SERINE, ALANINE AND THREONINE METABOLISM in an organism or community that the file does not name
Subsystem of reduced_model_WT_P2_Bio143 (LewisLabUCSD/iCHO3K), a genome-scale metabolic model of an organism or community that the file does not name. It holds 19 reactions and 23 genes.

1. 2-Aminoacrylate hydrolysis, EC 4.3.1.17
   h2o + 2-aminoacrylate => ammonium + pyruvate  (cytosol)
   Genes: Sds or Sdsl

2. L-Serine:pyruvate aminotransferase Glycine, serine and threonine metabolism EC:2.6.1.51
   pyruvate + l-serine => l-alanine + hydroxypyruvate  (cytosol)
   Genes: Agxt

3. Aldose reductase, EC 1.2.1.19, 1.2.1.23, 1.2.1.49
   h2o + nicotinamide adenine dinucleotide phosphate + methylglyoxal => 2 proton + nicotinamide adenine dinucleotide phosphate - reduced + pyruvate  (cytosol)
   Genes: Akr1b1

4. p-cumic alcohol:NAD+ oxidoreductase Glycine, serine and threonine metabolism EC:1.2.1.8
   h2o + nicotinamide adenine dinucleotide + betaine aldehyde <=> 2 proton + nicotinamide adenine dinucleotide - reduced + glycine betaine  (cytosol)
   Genes: Aldh7a1 or Aldh9a1

5. p-Cumic alcohol:NADP+ oxidoreductase Glycine, serine and threonine metabolism EC:1.2.1.8
   h2o + nicotinamide adenine dinucleotide phosphate + betaine aldehyde <=> 2 proton + nicotinamide adenine dinucleotide phosphate - reduced + glycine betaine  (cytosol)
   Genes: Aldh7a1

6. choline dehydrogenase (FAD acceptor), mitochondrial, EC 1.1.99.1
   flavin adenine dinucleotide oxidized + choline c5h14no => flavin adenine dinucleotide reduced + betaine aldehyde  (mitochondrion)
   Genes: Chdh

7. betaine-aldehyde dehydrogenase, mitochondrial, EC 1.2.1.8
   h2o + nicotinamide adenine dinucleotide + betaine aldehyde => 2 proton + nicotinamide adenine dinucleotide - reduced + glycine betaine  (mitochondrion)
   Genes: Aldh7a1

8. glycine hydroxymethyltransferase, reversible, mitochondrial, EC 2.1.2.1
   5,6,7,8-tetrahydrofolate + l-serine <=> glycine + h2o + 5,10-methylenetetrahydrofolate  (mitochondrion)
   Genes: Shmt2 or Shmt1

9. 5-aminolevulinate synthase, EC 2.3.1.37
   glycine + proton + succinyl-coa => coenzyme a + co2 + 5-amino-4-oxopentanoate  (mitochondrion)
   Genes: Alas2 or Alas1

10. glycine-cleavage complex (lipoylprotein), mitochondrial, EC 1.4.4.2
   glycine + proton + lipoylprotein s2x <=> co2 + s aminomethyldihydrolipoylprotein ch6ns2x  (mitochondrion)
   Genes: Gldc and (Gcsh or LOC100756550)

11. glycine-cleavage complex (lipoylprotein) irreversible, mitochondrial, EC 2.1.2.10
   5,6,7,8-tetrahydrofolate + s aminomethyldihydrolipoylprotein ch6ns2x => ammonium + 5,10-methylenetetrahydrofolate + dihydrolipolprotein h2s2x  (mitochondrion)
   Genes: Amt and (Gcsh or LOC100756550)

12. glycine-cleavage complex (lipoylprotein), mitochondrial, EC 1.8.1.4
   nicotinamide adenine dinucleotide + dihydrolipolprotein h2s2x <=> proton + nicotinamide adenine dinucleotide - reduced + lipoylprotein s2x  (mitochondrion)
   Genes: Dld or LOC100774281

13. Glycolate:Oxygen 2-Oxidoreductase
   o2 + glycolate c2h3o3 => hydrogen peroxide + glyoxylate  (cytosol)
   Genes: Hao1 or Hao2

14. phosphoglycerate dehydrogenase, EC 1.1.1.95
   nicotinamide adenine dinucleotide + 3-phospho-d-glycerate => proton + nicotinamide adenine dinucleotide - reduced + 3-phosphohydroxypyruvate  (cytosol)
   Genes: Phgdh

15. phosphoserine transaminase, EC 2.6.1.52
   l-glutamate(1-) + 3-phosphohydroxypyruvate => 2-oxoglutarate + o-phospho-l-serine  (cytosol)
   Genes: Psat1

16. phosphoserine phosphatase (L-serine), EC 3.1.3.3
   h2o + o-phospho-l-serine => phosphate + l-serine  (cytosol)
   Genes: Psph

17. glycine hydroxymethyltransferase, reversible, EC 2.1.2.1
   l-serine + 5,6,7,8-tetrahydrofolate <=> h2o + glycine + 5,10-methylenetetrahydrofolate  (cytosol)
   Genes: Shmt1

18. serine-pyruvate aminotransferase
   pyruvate + l-serine => l-alanine + hydroxypyruvate  (mitochondrion)
   Genes: Agxt2

19. dihydrolipoamide dehydrogenase, EC 1.8.1, 1.8.1.4
   nicotinamide adenine dinucleotide + dihydrolipoamide c8h17nos2 <=> proton + nicotinamide adenine dinucleotide - reduced + lipoamide c8h15nos2  (mitochondrion)
   Genes: Dld and (Gcsh or LOC100756550)